One subsystem of AGORA2 Campylobacter jejuni subsp doylei 269 97, a genome-scale metabolic model of Campylobacter jejuni subsp doylei 269 97, version 2.01: 12 reactions and 15 genes.

- D-Erythrose 4-phosphate + Water + Phosphoenolpyruvate -> 2-Dehydro-3-deoxy-D-arabino-heptonate 7-phosphate + hydrogenphosphate in the cytosol. 3-deoxy-D-arabino-heptulosonate 7-phosphate synthetase (EC 4.1.2.15), encoded by unknown gene and JJD26997_RS06005 and unknown gene. MetaNetX MNXR1486.
- 2-Dehydro-3-deoxy-D-arabino-heptonate 7-phosphate -> 3-Dehydroquinate + hydrogenphosphate in the cytosol. 3-dehydroquinate synthase (EC 4.2.3.4), encoded by WP_011990016.1 or JJD26997_RS03620. MetaNetX MNXR1594.
- 3-Dehydroquinate -> 3-Dehydroshikimate + Water in the cytosol. 3-dehydroquinate dehydratase, irreversible (EC 4.2.1.10), encoded by JJD26997_RS00360 or WP_011989476.1. MetaNetX MNXR55233.
- 3-Dehydroshikimate + proton + Nicotinamide adenine dinucleotide phosphate - reduced <-> Nicotinamide adenine dinucleotide phosphate + Shikimate in the cytosol. shikimate dehydrogenase (EC 1.1.1.25), encoded by JJD26997_RS07210 or WP_011990596.1. MetaNetX MNXR55917.
- ATP + Shikimate -> ADP + proton + Shikimate 5-phosphate in the cytosol. shikimate kinase (EC 2.7.1.71), encoded by 360109.1.1551_1.peg. MetaNetX MNXR4842.
- Phosphoenolpyruvate + Shikimate 5-phosphate <-> 5-O-(1-Carboxyvinyl)-3-phosphoshikimate + hydrogenphosphate in the cytosol. 3-phosphoshikimate 1-carboxyvinyltransferase (EC 2.5.1.19), encoded by 360109.1.920_6.peg. MetaNetX MNXR4464.
- 5-O-(1-Carboxyvinyl)-3-phosphoshikimate -> chorismate + hydrogenphosphate in the cytosol. chorismate synthase (EC 4.2.3.5), encoded by 360109.1.1977_9.peg. MetaNetX MNXR1160.
- chorismate -> Prephenate in the cytosol. chorismate mutase (EC 5.4.99.5), encoded by 360109.1.1627_10_13.peg. MetaNetX MNXR1159.
- L-Arogenate + Oxaloacetate <-> L-aspartate + Prephenate in the cytosol. L-arogenate:2-oxoglutarate aminotransferase (EC 2.6.1.57), encoded by 360109.1.1247_21.peg or 360109.1.160_21.peg or 360109.1.1626_17_20.peg or 360109.1.1626_17_20.peg. MetaNetX MNXR8691.
- proton + Prephenate -> Carbon dioxide + Water + keto-phenylpyruvate in the cytosol. prephenate dehydratase (EC 4.2.1.51), encoded by 360109.1.1627_10_13.peg. MetaNetX MNXR4404.
- 2-Oxoglutarate + L-phenylalanine <-> L-glutamate + keto-phenylpyruvate in the cytosol. Phenylalanine Transaminase (EC 2.6.1.1, 2.6.1.42, 2.6.1.5, 2.6.1.57, 2.6.1.58, 2.6.1.9), encoded by 360109.1.1247_21.peg or 360109.1.160_21.peg or 360109.1.1626_17_20.peg or 360109.1.1626_17_20.peg. Rhea 25155; KEGG R00694; MetaNetX MNXR102631.
- 4-Hydroxy-2-oxopentanoate -> Acetaldehyde + Pyruvate in the cytosol. 4-hydroxy-2-oxopentanoate aldolase (EC 4.1.3.39), encoded by JJD26997_RS03375 or JJD26997_RS03375. MetaNetX MNXR2997.

Genes: 360109.1.1627_10_13.peg, 360109.1.1977_9.peg, JJD26997_RS06005, WP_011990016.1, JJD26997_RS03620, JJD26997_RS00360, WP_011989476.1, JJD26997_RS03375, 360109.1.1247_21.peg, 360109.1.160_21.peg, 360109.1.1626_17_20.peg, 360109.1.920_6.peg, JJD26997_RS07210, WP_011990596.1, 360109.1.1551_1.peg

Subsystem: Phenylalanine metabolism